A KEGG organism pathway
Organism: Saccharolobus sp. E5-1-F (Prokaryotes > Archaea > Thermoproteota > Saccharolobus)
Projected from a reference pathway through KEGG orthologs, so not all of it need apply to this organism.

[Reaction sequence 1]
1. L-Glutamine => Carbamoyl phosphate. 2 ATP + L-Glutamine + HCO3- + H2O <=> 2 ADP + Orthophosphate + L-Glutamate + Carbamoyl phosphate (R00575, EC 6.3.5.5). Catalysed by carbamoyl-phosphate synthase large subunit: carB (GFS03_08530); carbamoyl-phosphate synthase small subunit: carA (GFS03_08535).
2. Carbamoyl phosphate => N-Carbamoyl-L-aspartate. Carbamoyl phosphate + L-Aspartate <=> Orthophosphate + N-Carbamoyl-L-aspartate (R01397, EC 2.1.3.2). Catalysed by aspartate carbamoyltransferase catalytic subunit: pyrB (GFS03_08655); aspartate carbamoyltransferase regulatory subunit: GFS03_08660.
3. N-Carbamoyl-L-aspartate <=> (S)-Dihydroorotate. (S)-Dihydroorotate + H2O <=> N-Carbamoyl-L-aspartate (R01993, EC 3.5.2.3). Catalysed by dihydroorotase: GFS03_08670.
4. (S)-Dihydroorotate <=> Orotate. (S)-Dihydroorotate + Fumarate <=> Orotate + Succinate (R01867, EC 1.3.98.1). Catalysed by dihydroorotate dehydrogenase (fumarate): GFS03_08675.
5. Orotate + 5-Phospho-alpha-D-ribose 1-diphosphate <=> Orotidine 5'-phosphate. Orotidine 5'-phosphate + Diphosphate <=> Orotate + 5-Phospho-alpha-D-ribose 1-diphosphate (R01870, EC 2.4.2.10). Catalysed by orotate phosphoribosyltransferase: GFS03_08650.
6. Orotidine 5'-phosphate => UMP. Orotidine 5'-phosphate <=> UMP + CO2 (R00965, EC 4.1.1.23). Catalysed by orotidine-5'-phosphate decarboxylase: GFS03_08645.

[Reaction sequence 2]
1. UMP <=> UDP. ATP + UMP <=> ADP + UDP (R00158, EC 2.7.4.22). Catalysed by uridylate kinase: GFS03_07015.
2. UDP <=> UTP. ATP + UDP <=> ADP + UTP (R00156, EC 2.7.4.6). Catalysed by nucleoside-diphosphate kinase: GFS03_10465.
3. UTP => CTP. ATP + UTP + Ammonia <=> ADP + Orthophosphate + CTP (R00571, EC 6.3.4.2). Catalysed by CTP synthase: GFS03_10605. Alternatively: ATP + UTP + L-Glutamine + H2O <=> ADP + Orthophosphate + CTP + L-Glutamate (R00573, EC 6.3.4.2). Catalysed by CTP synthase: GFS03_10605.
4. CTP <=> CDP. ATP + CDP <=> ADP + CTP (R00570, EC 2.7.4.6). Catalysed by nucleoside-diphosphate kinase: GFS03_10465.

[Reaction sequence 3]
1. ADP => dADP. dADP + Thioredoxin disulfide + H2O <=> Thioredoxin + ADP (R02017, EC 1.17.4.1). Catalysed by ribonucleoside-diphosphate reductase alpha chain: GFS03_07245; ribonucleoside-diphosphate reductase beta chain: GFS03_03010.
2. dADP => dATP. ATP + dADP <=> ADP + dATP (R01137, EC 2.7.4.6). Catalysed by nucleoside-diphosphate kinase: GFS03_10465.
3. New starting compound: GDP => dGDP. dGDP + Thioredoxin disulfide + H2O <=> GDP + Thioredoxin (R02019, EC 1.17.4.1). Catalysed by ribonucleoside-diphosphate reductase alpha chain: GFS03_07245; ribonucleoside-diphosphate reductase beta chain: GFS03_03010.
4. dGDP => dGTP. ATP + dGDP <=> ADP + dGTP (R01857, EC 2.7.4.6). Catalysed by nucleoside-diphosphate kinase: GFS03_10465.
5. New starting compound: CDP => dCDP. dCDP + Thioredoxin disulfide + H2O <=> Thioredoxin + CDP (R02024, EC 1.17.4.1). Catalysed by ribonucleoside-diphosphate reductase alpha chain: GFS03_07245; ribonucleoside-diphosphate reductase beta chain: GFS03_03010.
6. dCDP <=> dCTP. ATP + dCDP <=> ADP + dCTP (R02326, EC 2.7.4.6). Catalysed by nucleoside-diphosphate kinase: GFS03_10465.
7. New starting compound: UDP => dUDP. dUDP + Thioredoxin disulfide + H2O <=> Thioredoxin + UDP (R02018, EC 1.17.4.1). Catalysed by ribonucleoside-diphosphate reductase alpha chain: GFS03_07245; ribonucleoside-diphosphate reductase beta chain: GFS03_03010.
8. dUDP <=> dUTP. ATP + dUDP <=> ADP + dUTP (R02331, EC 2.7.4.6). Catalysed by nucleoside-diphosphate kinase: GFS03_10465.

[Reaction sequence 4 (genes listed for only part of it)]
1. UDP => dUDP. Reaction R02018 (GFS03_07245, GFS03_03010), as in step 7 of reaction sequence 3.
2. dUDP <=> dUTP. Reaction R02331 (GFS03_10465), as in step 8 of reaction sequence 3.
3. dUTP => dUMP. Reaction R02100. No gene is listed for this step.
4. dUMP => dTMP. 5,10-Methylenetetrahydrofolate + dUMP + NADPH + H+ <=> Tetrahydrofolate + dTMP + NADP+ (R06613, EC 2.1.1.148). Catalysed by thymidylate synthase (FAD): GFS03_09980.
5. dTMP => dTDP. ATP + dTMP <=> ADP + dTDP (R02094, EC 2.7.4.9). Catalysed by dTMP kinase: GFS03_03395, tmk (GFS03_03400), tmk (GFS03_07610).
6. dTDP <=> dTTP. ATP + dTDP <=> ADP + dTTP (R02093, EC 2.7.4.6). Catalysed by nucleoside-diphosphate kinase: GFS03_10465.

[Further reactions]
3-Ureidopropionate => beta-Alanine. 3-Ureidopropionate + H2O <=> beta-Alanine + CO2 + Ammonia (R00905, EC 3.5.1.6). Catalysed by beta-ureidopropionase / N-carbamoyl-L-amino-acid hydrolase: GFS03_00495.
(R)-3-Ureidoisobutyrate => (R)-3-Amino-2-methylpropanoate. (R)-3-Ureidoisobutyrate + H2O <=> (R)-3-Amino-2-methylpropanoate + CO2 + Ammonia (R04666, EC 3.5.1.6). Catalysed by beta-ureidopropionase / N-carbamoyl-L-amino-acid hydrolase: GFS03_00495.
Uracil => UMP. UMP + Diphosphate <=> Uracil + 5-Phospho-alpha-D-ribose 1-diphosphate (R00966, EC 2.4.2.9). Catalysed by uracil phosphoribosyltransferase: GFS03_10450.
dUMP => dUDP. ATP + dUMP <=> ADP + dUDP (R02098, EC 2.7.4.9). Catalysed by dTMP kinase: GFS03_03395, tmk.
Cytosine => Uracil. Cytosine + H2O <=> Uracil + Ammonia (R00974, EC 3.5.4.1). Catalysed by cytosine/creatinine deaminase: GFS03_00255.
CMP <=> CDP. ATP + CMP <=> ADP + CDP (R00512, EC 2.7.4.25). Catalysed by CMP/dCMP kinase: GFS03_08105.
dCMP <=> dCDP. ATP + dCMP <=> ADP + dCDP (R01665, EC 2.7.4.25). Catalysed by CMP/dCMP kinase: GFS03_08105.
2'-Deoxy-5-hydroxymethylcytidine-5'-diphosphate => 2'-Deoxy-5-hydroxymethylcytidine-5'-triphosphate. 2'-Deoxy-5-hydroxymethylcytidine-5'-diphosphate + ATP <=> 2'-Deoxy-5-hydroxymethylcytidine-5'-triphosphate + ADP (R00139, EC 2.7.4.6). Catalysed by nucleoside-diphosphate kinase: GFS03_10465.
dCTP => dUTP. dCTP + H2O <=> dUTP + Ammonia (R02325, EC 3.5.4.13). Catalysed by dCTP deaminase: GFS03_10665, GFS03_12890.
5-Methylcytosine => Thymine. 5-Methylcytosine + H2O <=> Thymine + Ammonia (R01411, EC 3.5.4.1). Catalysed by cytosine/creatinine deaminase: GFS03_00255.

This pathway is Pyrimidine metabolism - Saccharolobus sp. E5-1-F.
KEGG pathway sule00240
Class: Metabolism > Nucleotide metabolism

[Modules complete in this genome]
De novo pyrimidine biosynthesis, glutamine (+ PRPP) => UMP (M00051)
Pyrimidine ribonucleotide biosynthesis, UMP => UDP/UTP,CDP/CTP (M00052)
Deoxyribonucleotide biosynthesis, ADP/GDP/CDP/UDP => dATP/dGTP/dCTP/dUTP (M00053)
